One subsystem of Gut microbiome atlas model msp_0139, a genome-scale metabolic model of Coprobacter fastidiosus (metagenomic species pangenome msp_0139): 13 reactions.
The model file names no subsystems; reactions are grouped by the subsystem or pathway that their identifiers have in BiGG, VMH, KEGG or MetaCyc, so a group may be only a fragment of its pathway.

1. rxn00735, EC 1.1.1.85
   NADH + CO2 + 2-Oxobutyrate ⇌ NAD + D-erythro-3-Methylmalate  (cytosol)

2. rxn02751
   H2O + Citraconate ⇌ D-erythro-3-Methylmalate  (cytosol)

3. 3-Carboxy-3-hydroxy-4-methylpentanoate 3-methyl-2-oxobutanoate-lyase, EC 2.3.3.13, 4.1.3.12
   H2O + Acetyl-CoA + 3-Methyl-2-oxobutanoate → CoA + H+ + 2-Isopropylmalate  (cytosol)

4. 2-Isopropylmalate hydro-lyase, EC 4.2.1.33
   2-Isopropylmalate ⇌ H2O + 2-Isopropylmaleate  (cytosol)

5. 3-Isopropylmalate hydro-lyase, EC 4.2.1.33
   3-Isopropylmalate ⇌ H2O + 2-Isopropylmaleate  (cytosol)

6. 3-Isopropylmalate:NAD+ oxidoreductase, EC 1.1.1.85
   NAD + 3-Isopropylmalate ⇌ NADH + H+ + 2-isopropyl-3-oxosuccinate  (cytosol)

7. (R)-2,3-Dihydroxy-3-methylbutanoate:NADP+ oxidoreductase, EC 1.1.1.86
   NADPH + H+ + 2-Oxo-3-hydroxyisovalerate → NADP + 2,3-Dihydroxy-isovalerate  (cytosol)

8. rxn05109, EC 2.3.3.-, 2.3.1.182
   H2O + Pyruvate + Acetyl-CoA → CoA + H+ + D-Citramalate  (cytosol)

9. (R)-2-Methylmalate hydro-lyase, EC 4.2.1.35
   D-Citramalate ⇌ H2O + Citraconate  (cytosol)

10. 2-aceto-2-hydroxybutanoate synthase, EC 4.1.3.18
   Pyruvate + H+ + 2-Oxobutyrate → CO2 + 2-Aceto-2-hydroxybutanoate  (cytosol)

11. (S)-2-Aceto-2-hydroxybutanoate:NADP+ oxidoreductase (isomerizing), EC 1.1.1.86, 5.4.99.3
   2-Aceto-2-hydroxybutanoate ⇌ (R)-3-Hydroxy-3-methyl-2-oxopentanoate  (cytosol)

12. (R)-2,3-Dihydroxy-3-methylpentanoate:NADP+ oxidoreductase, EC 1.1.1.86
   NADPH + H+ + (R)-3-Hydroxy-3-methyl-2-oxopentanoate → NADP + 2,3-Dihydroxy-3-methylvalerate  (cytosol)

13. (R)-2,3-Dihydroxy-3-methylpentanoate hydro-lyase, EC 4.2.1.9
   2,3-Dihydroxy-3-methylvalerate → H2O + 3MOP  (cytosol)

Subsystem: Valine, leucine and isoleucine biosynthesis